Fructose and mannose metabolism in Thermus thermophilus JL-18
Subsystem of Path2Models BMID000000142516, a genome-scale metabolic model of Thermus thermophilus JL-18. It holds 13 reactions and 11 genes.
The model assigns no subsystems; reactions are grouped by the KEGG pathway of their KEGG reaction, so a group may be only a fragment of its pathway. Arrows are two-way because the pipeline did not curate directions.

reaction | equation | compartment | EC | gene rule | PMID
D-fructose-1,6-bisphosphate D-glyceraldehyde-3-phosphate-lyase (glycerone-phosphate-forming) | D-fructofuranose 1,6-bisphosphate(4-) <=> D-glyceraldehyde 3-phosphate + glycerone phosphate | intracellular | 4.1.2.13 | TtJL18_0271 or TtJL18_1069 | -
D-glyceraldehyde-3-phosphate aldose-ketose-isomerase | glycerone phosphate <=> D-glyceraldehyde 3-phosphate | intracellular | 5.3.1.1 | TtJL18_1110 | -
D-Fructose 1-phosphate D-glyceraldehyde-3-phosphate-lyase | D-glyceraldehyde + glycerone phosphate <=> D-fructofuranose 1-phosphate(2-) | intracellular | 4.1.2.13 | TtJL18_0271 or TtJL18_1069 | -
L-Fuculose-1-phosphate lactaldehyde-lyase | (S)-lactaldehyde + glycerone phosphate <=> L-fuculose 1-phosphate(2-) | intracellular | 4.1.2.17 | TtJL18_1909 | -
ATP:D-fructose-6-phosphate 1-phosphotransferase | H(+) + D-fructofuranose 1,6-bisphosphate(4-) + ADP <=> ATP + beta-D-fructofuranose 6-phosphate(2-) | intracellular | 2.7.1.11 | TtJL18_2048 or TtJL18_0601 or TtJL18_1069 | -
D-Fructose-1,6-bisphosphate 1-phosphohydrolase | H2O + D-fructofuranose 1,6-bisphosphate(4-) <=> beta-D-fructofuranose 6-phosphate(2-) + phosphate | intracellular | 3.1.3.11 | TtJL18_0601 or TtJL18_1069 or TtJL18_2048 | -
ATP:D-fructose 6-phosphotransferase | H(+) + ADP + beta-D-fructofuranose 6-phosphate(2-) <=> beta-D-fructofuranose + ATP | intracellular | 2.7.1.1, 2.7.1.4 | TtJL18_1054 | -
D-mannose-6-phosphate aldose-ketose-isomerase | beta-D-fructofuranose 6-phosphate(2-) <=> D-mannopyranose 6-phosphate(2-) | intracellular | 5.3.1.8 | TtJL18_0294 or TtJL18_0704 | -
diphosphate:D-fructose-6-phosphate 1-phosphotransferase | H(+) + D-fructofuranose 1,6-bisphosphate(4-) + phosphate <=> diphosphate(3-) + beta-D-fructofuranose 6-phosphate(2-) | intracellular | 2.7.1.90 | TtJL18_0601 or TtJL18_1069 or TtJL18_2048 | -
GTP:alpha-D-mannose-1-phosphate guanylyltransferase | H(+) + GTP + alpha-D-mannose 1-phosphate(2-) <=> diphosphate(3-) + GDP-alpha-D-mannose | intracellular | 2.7.7.13 | TtJL18_0294 | -
GDP-mannose:3-phosphoglycerate 3-a-D-mannosyltransferase | H(+) + 2-(alpha-D-mannosyl)-3-phosphonatoglycerate(3-) + GDP(2-) <=> H(+) + 3-phospho-D-glycerate + GDP-alpha-D-mannose | intracellular | 2.4.1.217 | TtJL18_1098 | -
GDP:D-mannose-1-phosphate guanylyltransferase | H(+) + GDP-alpha-D-mannose + phosphate <=> H(+) + GDP(2-) + alpha-D-mannose 1-phosphate(2-) | intracellular | 2.7.7.22 | TtJL18_0294 | -
alpha-D-mannosyl-3-phosphoglycerate phosphohydrolase | 2-(alpha-D-mannosyl)-D-glycerate + phosphate <=> 2-(alpha-D-mannosyl)-3-phosphonatoglycerate(3-) + H2O | intracellular | 3.1.3.70 | TtJL18_1097 | -

Genes: TtJL18_0271, TtJL18_1069, TtJL18_1110, TtJL18_2048, TtJL18_0601, TtJL18_1054, TtJL18_0294, TtJL18_0704, TtJL18_1909, TtJL18_1098, TtJL18_1097